Glycolysis / Gluconeogenesis in an organism or community that the file does not name
Subsystem of ModelinRefCondition_sqdg183_6_9_12_c (bgoli/cbmpy-dev), a genome-scale metabolic model of an organism or community that the file does not name. It holds 22 reactions.
The model file names no subsystems; reactions are grouped by the subsystem or pathway that their identifiers have in BiGG, VMH, KEGG or MetaCyc, so a group may be only a fragment of its pathway.

1. Glucokinase
   ATP + D-Glucose => ADP + H+ + D-Glucose 6-phosphate  (cytosol)

2. enolase, EC 4.2.1.11
   D-Glycerate 2-phosphate <=> H2O + Phosphoenolpyruvate  (cytosol)

3. pyruvate kinase, EC 2.7.1.40
   ADP + H+ + Phosphoenolpyruvate => ATP + Pyruvate  (cytosol)

4. pyruvate dehydrogenase, EC 1.2.1, 1.2.1.51, 1.2.4.1
   Nicotinamide adenine dinucleotide + Coenzyme A + Pyruvate => Nicotinamide adenine dinucleotide - reduced + CO2 + Acetyl-CoA  (cytosol)

5. phosphoenolpyruvate synthase, EC 2.7.9.2
   ATP + H2O + Pyruvate => 2 H+ + Phosphate + AMP + Phosphoenolpyruvate  (cytosol)

6. Pyruvate-ferredoxin oxidoreductase, EC 1.2.7.1, 1.2.7.11
   Coenzyme A + Pyruvate + 2 Oxidized ferredoxin => H+ + CO2 + Acetyl-CoA + 2 Reduced ferredoxin  (cytosol)

7. phosphoglycerate mutase, EC 5.4.2.1, 5.4.2.11, 5.4.2.12
   D-Glycerate 2-phosphate <=> 3-Phospho-D-glycerate  (cytosol)

8. phosphoglycerate kinase, EC 2.7.2.3
   ATP + 3-Phospho-D-glycerate <=> ADP + 3-Phospho-D-glyceroyl phosphate  (cytosol)

9. glyceraldehyde-3-phosphate dehydrogenase (NAD(P)+) (phosphorylating), EC 1.2.1.13, 1.2.1.59
   H+ + Nicotinamide adenine dinucleotide phosphate - reduced + 3-Phospho-D-glyceroyl phosphate => Nicotinamide adenine dinucleotide phosphate + Phosphate + Glyceraldehyde 3-phosphate  (cytosol)

10. triose-phosphate isomerase, EC 5.3.1.1
   Dihydroxyacetone phosphate <=> Glyceraldehyde 3-phosphate  (cytosol)

11. fructose-bisphosphate aldolase, EC 4.1.2.13
   D-Fructose 1,6-bisphosphate <=> Glyceraldehyde 3-phosphate + Dihydroxyacetone phosphate  (cytosol)

12. Diphosphoglyceromutase, EC 5.4.2.4
   3-Phospho-D-glyceroyl phosphate <=> H+ + 2,3-Disphospho-D-glycerate  (cytosol)

13. hexokinase (D-glucose_ATP), EC 2.7.1.1, 2.7.1.2
   ATP + D-Glucose => ADP + D-Glucose 6-phosphate + H+  (cytosol)

14. Glucose-6-phosphate isomerase, EC 5.3.1.9
   D-Glucose 6-phosphate <=> D-Fructose 6-phosphate  (cytosol)

15. Phosphofructokinase, EC 2.7.1.11
   ATP + D-Fructose 6-phosphate => ADP + H+ + D-Fructose 1,6-bisphosphate  (cytosol)

16. fructose-bisphosphatase, EC 3.1.3.11
   H2O + D-Fructose 1,6-bisphosphate => Phosphate + D-Fructose 6-phosphate  (cytosol)

17. alcohol dehydrogenase (ethanol, NADP), EC 1.1.1.1, 1.1.1.184, 1.1.1.2
   Nicotinamide adenine dinucleotide phosphate + Ethanol <=> H+ + Nicotinamide adenine dinucleotide phosphate - reduced + Acetaldehyde  (cytosol)

18. glycogen phosphorylase
   Phosphate + Glycogen => D-Glucose 1-phosphate  (cytosol)

19. glucose-1-phosphate adenylyltransferase, EC 2.7.7.27
   ATP + H+ + D-Glucose 1-phosphate => Diphosphate + ADPglucose  (cytosol)

20. glycogen synthase (ADPGlc), EC 2.4.1.21
   ADPglucose => ADP + H+ + Glycogen  (cytosol)

21. 1,4-alpha-glucan branching enzyme (glycogen -> bglycogen), EC 2.4.1.18
   Glycogen => branching glycogen  (cytosol)

22. glycogen phosphorylase, EC 2.4.1.1
   Phosphate + branching glycogen => D-Glucose 1-phosphate  (cytosol)